One subsystem of KBase model GCF_000212415.1, a genome-scale metabolic model of Treponema brennaborense DSM 12168: 3 reactions and 3 genes.
The model file names no subsystems; reactions are grouped by the subsystem or pathway that their identifiers have in BiGG, VMH, KEGG or MetaCyc, so a group may be only a fragment of its pathway.

- ATP + L-Alanine + UDP-MurNAc → ADP + Phosphate + H+ + UDP-N-acetylmuramoyl-L-alanine in the cytosol. UDP-N-acetylmuramate:L-alanine ligase (ADP-forming) (EC 6.3.2.8), encoded by TREBR_RS06040.
- ATP + D-Glutamate + UDP-N-acetylmuramoyl-L-alanine → ADP + Phosphate + H+ + UDP-N-acetylmuramoyl-L-alanyl-D-glutamate in the cytosol. UDP-N-acetylmuramoyl-L-alanine:D-glutamate ligase(ADP-forming) (EC 6.3.2.9), encoded by TREBR_RS09730.
- L-Glutamate ⇌ D-Glutamate in the cytosol. glutamate racemase (EC 5.1.1.3), encoded by TREBR_RS04675.

Genes: TREBR_RS06040, TREBR_RS09730, TREBR_RS04675

Subsystem: D-Glutamine and D-glutamate metabolism